Lactobacillus rhamnosus strain Lrh42 (Tjmoutinho/Lactobacillus): Pyrimidine metabolism
Organism: Lacticaseibacillus rhamnosus
45 reactions and 38 genes.
The model file names no subsystems; reactions are grouped by the subsystem or pathway that their identifiers have in BiGG, VMH, KEGG or MetaCyc, so a group may be only a fragment of its pathway.

- ATP + CMP + H+ <=> ADP + CDP in the cytosol. ATP:CMP phosphotransferase (EC 2.7.4.14, 2.7.4.25), encoded by 47715_._172_._peg_._1190.
- CDP + trdrd => H2O + dCDP + trdox in the cytosol. 2'-Deoxycytidine diphosphate:oxidized-thioredoxin 2'-oxidoreductase (EC 1.17.4.1), encoded by 47715_._172_._peg_._2635 and 47715_._172_._peg_._2636 and 47715_._172_._peg_._967.
- ATP + dCDP <=> ADP + dCTP in the cytosol. ATP:dCDP phosphotransferase (EC 2.7.4.6), encoded by 47715_._172_._peg_._957.
- 2 H2O + dCTP <=> PPi + NH3 + H+ + dUMP in the cytosol. dCTP aminohydrolase (dUMP-forming) (EC 3.5.4.30), encoded by 47715_._172_._peg_._1382.
- ATP + Deoxyuridine <=> ADP + H+ + dUMP in the cytosol. ATP:deoxyuridine 5'-phosphotransferase (EC 2.7.1.21), encoded by 47715_._172_._peg_._504.
- ATP + H+ + dUMP <=> ADP + dUDP in the cytosol. ATP:dUMP phosphotransferase (EC 2.7.4.4, 2.7.4.9), encoded by 47715_._172_._peg_._1048.
- ATP + dUDP <=> ADP + dUTP in the cytosol. ATP:dUDP phosphotransferase (EC 2.7.4.6), encoded by 47715_._172_._peg_._957.
- H2O + dUTP => PPi + 2 H+ + dUMP in the cytosol. dUTP nucleotidohydrolase (EC 3.6.1.19, 3.6.1.23), encoded by 47715_._172_._peg_._2055 or 47715_._172_._peg_._2305.
- 5-10-Methylenetetrahydrofolate + dUMP => dTMP + Dihydrofolate in the cytosol. 5,10-Methylenetetrahydrofolate:dUMP C-methyltransferase (EC 2.1.1.45), encoded by 47715_._172_._peg_._770.
- ATP + Thymidine <=> ADP + H+ + dTMP in the cytosol. ATP:thymidine 5'-phosphotransferase (EC 2.7.1.21), encoded by 47715_._172_._peg_._504.
- ATP + H+ + dTMP <=> ADP + dTDP in the cytosol. ATP:dTMP phosphotransferase (EC 2.7.4.12, 2.7.4.13, 2.7.4.9), encoded by 47715_._172_._peg_._2682.
- ATP + dTDP <=> ADP + TTP in the cytosol. ATP:dTDP phosphotransferase (EC 2.7.4.6), encoded by 47715_._172_._peg_._957.
- ATP + H+ + dCMP <=> ADP + dCDP in the cytosol. ATP:dCMP phosphotransferase (EC 2.7.4.14, 2.7.4.25), encoded by 47715_._172_._peg_._1190.
- NADPH + H+ + trdox <=> NADP + trdrd in the cytosol. NADPH:oxidized-thioredoxin oxidoreductase (EC 1.6.4.5, 1.8.1.9), encoded by 47715_._172_._peg_._2719 or 47715_._172_._peg_._286.
- CTP + trdrd => H2O + dCTP + trdox in the cytosol. 2'-Deoxyuridine 5'-triphosphate:oxydized-thioredoxin 2'-oxidoreductase (EC 1.17.4.2), encoded by 47715_._172_._peg_._542.
- UTP + trdrd => H2O + dUTP + trdox in the cytosol. 2'-Deoxyuridine 5'-triphosphate:oxydized-thioredoxin 2'-oxidoreductase (EC 1.17.4.2), encoded by 47715_._172_._peg_._542.
- UDP + trdrd => H2O + dUDP + trdox in the cytosol. 2'-Deoxyuridine 5'-diphosphate:oxidized-thioredoxin 2'-oxidoreductase (EC 1.17.4.1), encoded by 47715_._172_._peg_._2635 and 47715_._172_._peg_._2636 and 47715_._172_._peg_._967.
- ATP + CDP <=> ADP + CTP in the cytosol. ATP:CDP phosphotransferase (EC 2.7.4.6), encoded by 47715_._172_._peg_._957.
- ATP + NH3 + UTP <=> ADP + Phosphate + CTP + 2 H+ in the cytosol. UTP:ammonia ligase(ADP-forming) (EC 6.3.4.2), encoded by 47715_._172_._peg_._2184 or 47715_._172_._peg_._1397.
- H2O + H+ + dCMP => NH3 + dUMP in the cytosol. dCMP aminohydrolase (EC 3.5.4.12), encoded by 47715_._172_._peg_._2253.
- H2O + S-Dihydroorotate <=> H+ + N-Carbamoyl-L-aspartate in the cytosol. (S)-Dihydroorotate amidohydrolase (EC 3.5.2.3), encoded by 47715_._172_._peg_._2653.
- ITP + Cytidine <=> CMP + H+ + IDP in the cytosol. ITP:cytidine 5'-phosphotransferase (EC 2.7.1.48), encoded by 47715_._172_._peg_._1190.
- ITP + Uridine <=> H+ + IDP + UMP in the cytosol. ITP:uridine 5'-phosphotransferase (EC 2.7.1.48), encoded by 47715_._172_._peg_._1089.
- GTP + Uridine <=> GDP + H+ + UMP in the cytosol. GTP:uridine 5'-phosphotransferase (EC 2.7.1.48), encoded by 47715_._172_._peg_._1089.
- ATP + H+ + UMP <=> ADP + UDP in the cytosol. ATP:UMP phosphotransferase (EC 2.7.4.14, 2.7.4.22, 2.7.4.4), encoded by 47715_._172_._peg_._2830 or 47715_._172_._peg_._1048.
- ATP + Uridine <=> ADP + H+ + UMP in the cytosol. ATP:uridine 5'-phosphotransferase (EC 2.7.1.48), encoded by 47715_._172_._peg_._1089.
- GTP + Cytidine <=> GDP + CMP + H+ in the cytosol. GTP:cytidine 5'-phosphotransferase (EC 2.7.1.-, 2.7.1.48), encoded by 47715_._172_._peg_._1089.
- H2O + 2',3'-Cyclic CMP => H+ + 3'-CMP in the cytosol. 2',3'-Cyclic CMP 3'-nucleotidohydrolase (EC 3.1.4.16), encoded by 47715_._172_._peg_._1980.
- H2O + 2',3'-Cyclic UMP => H+ + 3'-UMP in the cytosol. 2',3'-Cyclic UMP 3'-nucleotidohydrolase (EC 3.1.4.16), encoded by 47715_._172_._peg_._1980.
- H2O + 2 ATP + L-Glutamine + H2CO3 => 2 ADP + Phosphate + L-Glutamate + 2 H+ + Carbamoylphosphate in the cytosol. hydrogen-carbonate:L-glutamine amido-ligase (ADP-forming, carbamate-phosphorylating) (EC 6.3.5.5), encoded by 47715_._172_._peg_._2654 and 47715_._172_._peg_._2655.
- L-Aspartate + Carbamoylphosphate => Phosphate + H+ + N-Carbamoyl-L-aspartate in the cytosol. Carbamoyl-phosphate:L-aspartate carbamoyltransferase (EC 2.1.3.2), encoded by 47715_._172_._peg_._2652.
- ATP + Cytidine <=> ADP + CMP + H+ in the cytosol. ATP:cytidine 5'-phosphotransferase (EC 2.7.1.-, 2.7.1.213, 2.7.1.48), encoded by 47715_._172_._peg_._1089.
- H2O + H+ + Deoxycytidine => NH3 + Deoxyuridine in the cytosol. Deoxycytidine aminohydrolase (EC 3.5.4.14, 3.5.4.5), encoded by 47715_._172_._peg_._1382 or 47715_._172_._peg_._1057.
- Phosphate + Deoxyuridine <=> Uracil + deoxyribose-1-phosphate in the cytosol. deoxyuridine:orthophosphate 2-deoxy-D-ribosyltransferase (EC 2.4.2.1, 2.4.2.23, 2.4.2.3), encoded by 47715_._172_._peg_._599 or 47715_._172_._peg_._1657.
- Uracil + ribose-5-phosphate => H2O + Pseudouridine 5'-phosphate in the cytosol. uracil hydro-lyase (adding D-ribose 5-phosphate;pseudouridine-5'-phosphate-forming) (EC 3.2.-.-, 4.2.1.70), encoded by 47715_._172_._peg_._1196 and 47715_._172_._peg_._2322 and 47715_._172_._peg_._2649.
- Uracil + PRPP => PPi + H+ + UMP in the cytosol. UMP:diphosphate phospho-alpha-D-ribosyltransferase (EC 2.4.2.9), encoded by 47715_._172_._peg_._2650 and 47715_._172_._peg_._510.
- Phosphate + Uridine <=> Uracil + Ribose 1-phosphate in the cytosol. Uridine:phosphate alpha-D-ribosyltransferase (EC 2.4.2.2, 2.4.2.3), encoded by 47715_._172_._peg_._1657 or 47715_._172_._peg_._2037.
- Phosphate + Cytidine <=> Cytosine + Ribose 1-phosphate in the cytosol. Cytidine:orthophosphate alpha-D-ribosyltransferase (EC 2.4.2.2), encoded by 47715_._172_._peg_._1657.
- O2 + S-Dihydroorotate => H2O2 + Orotate in the cytosol. (S)-dihydroorotate:fumarate oxidoreductase (EC 1.3.3.1, 1.3.98.1), encoded by 47715_._172_._peg_._1163.
- PRPP + Orotate => PPi + H+ + Orotidylic acid in the cytosol. Orotidine-5'-phosphate:diphosphate phospho-alpha-D-ribosyl-transferase (EC 2.4.2.10), encoded by 47715_._172_._peg_._2658 or 47715_._172_._peg_._1182.
- H+ + Orotidylic acid => CO2 + UMP in the cytosol. orotidine-5'-phosphate carboxy-lyase (UMP-forming) (EC 4.1.1.23), encoded by 47715_._172_._peg_._2657.
- H2O + H+ + Cytidine => NH3 + Uridine in the cytosol. Cytidine aminohydrolase (EC 3.5.4.5), encoded by 47715_._172_._peg_._1382 or 47715_._172_._peg_._1057.
- ATP + UDP <=> ADP + UTP in the cytosol. ATP:UDP phosphotransferase (EC 2.7.4.6), encoded by 47715_._172_._peg_._957.
- H2O + ATP + L-Glutamine + UTP => ADP + Phosphate + L-Glutamate + CTP + 2 H+ in the cytosol. UTP:L-glutamine amido-ligase (ADP-forming) (EC 6.3.4.2), encoded by 47715_._172_._peg_._2184 or 47715_._172_._peg_._1397.
- UTP + Cytidine <=> UDP + CMP + H+ in the cytosol. UTP:cytidine 5'-phosphotransferase (EC 2.7.1.48), encoded by 47715_._172_._peg_._1089.